AGORA2 Streptococcus agalactiae GB00911: Purine synthesis
Organism: Streptococcus agalactiae GB00911
11 reactions and 11 genes.

- N6-(1,2-Dicarboxyethyl)-AMP <-> AMP + Fumarate in the cytosol. adenylsuccinate lyase (EC 4.3.2.2), encoded by (SAG0356_RS114145 or WP_000893937.1) or (WP_000893937.1 or SAG0356_RS114145). Rhea 16856; KEGG R01083; MetaNetX MNXR95493.
- (S)-2-[5-Amino-1-(5-phospho-D-ribosyl)imidazole-4-carboxamido]succinate <-> 5-Amino-1-(5-Phospho-D-ribosyl)imidazole-4-carboxamide + Fumarate in the cytosol. adenylosuccinate lyase (EC 4.3.2.2), encoded by (WP_000893937.1 or SAG0356_RS114145) or (SAG0356_RS114145 or WP_000893937.1). MetaNetX MNXR95494.
- 10-Formyltetrahydrofolate + 5-Amino-1-(5-Phospho-D-ribosyl)imidazole-4-carboxamide <-> 5-Formamido-1-(5-phospho-D-ribosyl)imidazole-4-carboxamide + 5,6,7,8-Tetrahydrofolate in the cytosol. Phosphoribosylaminoimidazolecarboxamide Formyltransferase (EC 2.1.2.3), encoded by 1154947.3.1302_12.peg. Rhea 22195; KEGG R04560; MetaNetX MNXR95639.
- H2O + IMP <-> 5-Formamido-1-(5-phospho-D-ribosyl)imidazole-4-carboxamide in the cytosol. IMP Cyclohydrolase (EC 2.1.2.3, 3.5.4.10), encoded by 1154947.3.1302_12.peg. Rhea 18448; KEGG R01127; MetaNetX MNXR100783.
- L-glutamine + H2O + 5-Phospho-alpha-D-ribose 1-diphosphate -> L-glutamate + Diphosphate + 5-Phospho-beta-D-ribosylamine in the cytosol. Glutamine Phosphoribosyldiphosphate Amidotransferase (EC 2.4.2.14), encoded by 1154947.3.1306.peg. Rhea 14908; KEGG R01072; MetaNetX MNXR100287.
- ATP + Glycine + 5-Phospho-beta-D-ribosylamine -> ADP + N1-(5-Phospho-D-ribosyl)glycinamide + H+ + phosphate in the cytosol. phosphoribosylglycinamide synthetase (EC 6.3.4.13), encoded by 1154947.3.1289.peg. MetaNetX MNXR69784.
- 10-Formyltetrahydrofolate + N1-(5-Phospho-D-ribosyl)glycinamide -> N2-Formyl-N1-(5-phospho-D-ribosyl)glycinamide + H+ + 5,6,7,8-Tetrahydrofolate in the cytosol. phosphoribosylglycinamide formyltransferase, irreversible (EC 2.1.2.2), encoded by 1154947.3.1304_3.peg. MetaNetX MNXR2551.
- ATP + N2-Formyl-N1-(5-phospho-D-ribosyl)glycinamide + L-glutamine + H2O -> ADP + 2-(Formamido)-N1-(5-phospho-D-ribosyl)acetamidine + L-glutamate + H+ + phosphate in the cytosol. Phosphoribosylformylglycinamidine Synthase (EC 6.3.5.3), encoded by 1154947.3.1307_5_6.peg or 1154947.3.1307_5_6.peg. MetaNetX MNXR103165.
- ATP + 2-(Formamido)-N1-(5-phospho-D-ribosyl)acetamidine -> ADP + 5-amino-1-(5-phospho-D-ribosyl)imidazole + 2 H+ + phosphate in the cytosol. phosphoribosylaminoimidazole synthase (EC 6.3.3.1), encoded by 1154947.3.1305_8.peg. MetaNetX MNXR103157.
- 5-amino-1-(5-phospho-D-ribosyl)imidazole + ATP + Bicarbonate -> 5-amino-1-(5-phospho-D-ribosyl)imidazole-4-carboxylate + ADP + H+ + phosphate in the cytosol. Phosphoribosylaminoimidazole carboxylase (EC 4.1.1.21), encoded by 1154947.3.1287_9.peg or 1154947.3.1288_22.peg. MetaNetX MNXR79878.
- 5-amino-1-(5-phospho-D-ribosyl)imidazole-4-carboxylate + L-aspartate + ATP -> (S)-2-[5-Amino-1-(5-phospho-D-ribosyl)imidazole-4-carboxamido]succinate + ADP + H+ + phosphate in the cytosol. phosphoribosylaminoimidazolesuccinocarboxamide synthase (EC 6.3.2.6), encoded by 1154947.3.1308_10.peg. MetaNetX MNXR103158.